A KEGG organism pathway
Organism: Brassica napus (rape) (Eukaryotes > Plants > Eudicots > Mustard family) (part 4 of 17)
The steps and any description are KEGG's general ones. This genome's genes are matched to them by orthology.

Reaction sequence 20
1) GTP <=> 2,5-Diamino-6-(5-phospho-D-ribosylamino)pyrimidin-4(3H)-one. GTP + 4 H2O <=> Formate + 2,5-Diamino-6-(5-phospho-D-ribosylamino)pyrimidin-4(3H)-one + 2 Orthophosphate (R00425, EC 3.5.4.25). Catalysed by 3,4-dihydroxy 2-butanone 4-phosphate synthase / GTP cyclohydrolase II: 106348065, 106357647, 106366252, 106368672, 106385473, 106415568, 106426651, 106441124.
2) 2,5-Diamino-6-(5-phospho-D-ribosylamino)pyrimidin-4(3H)-one <=> 5-Amino-6-(5'-phosphoribosylamino)uracil. 2,5-Diamino-6-(5-phospho-D-ribosylamino)pyrimidin-4(3H)-one + H2O <=> 5-Amino-6-(5'-phosphoribosylamino)uracil + Ammonia (R03459, EC 3.5.4.26). Catalysed by diaminohydroxyphosphoribosylaminopyrimidine deaminase / 5-amino-6-(5-phosphoribosylamino)uracil reductase: 106360994, 106371360, 106427552, 106435278, 125577358, 125594719.
3) 5-Amino-6-(5'-phosphoribosylamino)uracil <=> 5-Amino-6-(5'-phospho-D-ribitylamino)uracil. 5-Amino-6-(5'-phospho-D-ribitylamino)uracil + NADP+ <=> 5-Amino-6-(5'-phosphoribosylamino)uracil + NADPH + H+ (R03458, EC 1.1.1.193). Catalysed by diaminohydroxyphosphoribosylaminopyrimidine deaminase / 5-amino-6-(5-phosphoribosylamino)uracil reductase: 106360994, 106371360, 106427552, 106435278, 125577358, 125594719.
4) 5-Amino-6-(5'-phospho-D-ribitylamino)uracil <=> 5-Amino-6-(1-D-ribitylamino)uracil. 5-Amino-6-(5'-phospho-D-ribitylamino)uracil + H2O <=> 5-Amino-6-(1-D-ribitylamino)uracil + Orthophosphate (R07280, EC 3.1.3.104). Catalysed by FMN hydrolase / 5-amino-6-(5-phospho-D-ribitylamino)uracil phosphatase: 106353342, BNAC06G18900D (106383068); 5-amino-6-(5-phospho-D-ribitylamino)uracil phosphatase: 106422372, 106446287.
5) New starting compound: D-Ribulose 5-phosphate <=> L-3,4-Dihydroxybutan-2-one 4-phosphate. D-Ribulose 5-phosphate <=> L-3,4-Dihydroxybutan-2-one 4-phosphate + Formate (R07281, EC 4.1.99.12). Catalysed by 3,4-dihydroxy 2-butanone 4-phosphate synthase / GTP cyclohydrolase II: 106348065, 106357647, 106366252, 106368672, 106385473, 106415568, 106426651, 106441124.
6) 5-Amino-6-(1-D-ribitylamino)uracil + L-3,4-Dihydroxybutan-2-one 4-phosphate <=> 6,7-Dimethyl-8-(D-ribityl)lumazine. 5-Amino-6-(1-D-ribitylamino)uracil + L-3,4-Dihydroxybutan-2-one 4-phosphate <=> 6,7-Dimethyl-8-(D-ribityl)lumazine + 2 H2O + Orthophosphate (R04457, EC 2.5.1.78). Catalysed by 6,7-dimethyl-8-ribityllumazine synthase: 106388060, 106429213, 106438205, 111215186.
7) 6,7-Dimethyl-8-(D-ribityl)lumazine <=> Riboflavin. 2 6,7-Dimethyl-8-(D-ribityl)lumazine <=> Riboflavin + 5-Amino-6-(1-D-ribitylamino)uracil (R00066, EC 2.5.1.9). Catalysed by riboflavin synthase: 106357539, 106357541, 106380680.
8) Riboflavin <=> FMN. ATP + Riboflavin <=> ADP + FMN (R00549, EC 2.7.1.26). Catalysed by riboflavin kinase / FMN hydrolase: 106440120, 111202187.
9) FMN <=> FAD. ATP + FMN <=> Diphosphate + FAD (R00161, EC 2.7.7.2). Catalysed by FAD synthetase: 106384973, 111210462.

Reaction sequence 21
1) L-Leucine <=> 4-Methyl-2-oxopentanoate. L-Leucine + 2-Oxoglutarate <=> 4-Methyl-2-oxopentanoate + L-Glutamate (R01090, EC 2.6.1.42). Catalysed by branched-chain amino acid aminotransferase: 106346160, 106346218, 106346221, 106347397, 106350617, 106350639, 106360576, 106362399, 106362401, 106379449, 106380604, 106385095, 106407480, 106410712, 106418519, 106419827, 106439120, 106442104, 106443896, 106453117, 106453118, 125591339, 125596663, 125596665, 125610164.
2) 4-Methyl-2-oxopentanoate + Enzyme N6-(lipoyl)lysine => [Dihydrolipoyllysine-residue (2-methylpropanoyl)transferase] S-(3-methylbutanoyl)dihydrolipoyllysine. 4-Methyl-2-oxopentanoate + Thiamin diphosphate <=> 3-Methyl-1-hydroxybutyl-ThPP + CO2 (R07601, EC 1.2.4.4). Catalysed by 2-oxoisovalerate dehydrogenase E1 component subunit alpha: 106347356, 106376446, 106384942, 106390153, 106425878, 106430666; 2-oxoisovalerate dehydrogenase E1 component subunit beta: 106360358, 125577228. Then: 3-Methyl-1-hydroxybutyl-ThPP + Enzyme N6-(lipoyl)lysine <=> [Dihydrolipoyllysine-residue (2-methylpropanoyl)transferase] S-(3-methylbutanoyl)dihydrolipoyllysine + Thiamin diphosphate (R07602, EC 1.2.4.4). Catalysed by 2-oxoisovalerate dehydrogenase E1 component subunit alpha: 106347356, 106376446, 106384942, 106390153, 106425878, 106430666; 2-oxoisovalerate dehydrogenase E1 component subunit beta: 106360358, 125577228.
3) [Dihydrolipoyllysine-residue (2-methylpropanoyl)transferase] S-(3-methylbutanoyl)dihydrolipoyllysine <=> 3-Methylbutanoyl-CoA + Enzyme N6-(dihydrolipoyl)lysine. 3-Methylbutanoyl-CoA + Enzyme N6-(dihydrolipoyl)lysine <=> CoA + [Dihydrolipoyllysine-residue (2-methylpropanoyl)transferase] S-(3-methylbutanoyl)dihydrolipoyllysine (R04097, EC 2.3.1.168). Catalysed by 2-oxoisovalerate dehydrogenase E2 component (dihydrolipoyl transacylase): 106388930, 106389029.
4) Enzyme N6-(dihydrolipoyl)lysine <=> Enzyme N6-(lipoyl)lysine. Reaction R07618 (106346399, 106358154, 106406428, 106418392, 106439448, 106446625, 106452089, 111207106, 111213442, 125574820, 125574907), as in step 6 of reaction sequence 8.
5) From the product of step 3: 3-Methylbutanoyl-CoA <=> 3-Methylcrotonyl-CoA. 3-Methylbutanoyl-CoA + FAD <=> 3-Methylcrotonyl-CoA + FADH2 (R04095, EC 1.3.8.4, 1.3.8.7). Catalysed by acyl-CoA dehydrogenase: 106348748, 106400945; isovaleryl-CoA dehydrogenase: 106346504, 106347503.
6) 3-Methylcrotonyl-CoA <=> 3-Methylglutaconyl-CoA. ATP + 3-Methylcrotonyl-CoA + HCO3- <=> ADP + Orthophosphate + 3-Methylglutaconyl-CoA (R04138, EC 6.4.1.4). Catalysed by 3-methylcrotonyl-CoA carboxylase alpha subunit: 106369280, 106405765; 3-methylcrotonyl-CoA carboxylase beta subunit: 106361054, 106361079, 106436706, 106441143.
7) 3-Methylglutaconyl-CoA <=> (S)-3-Hydroxy-3-methylglutaryl-CoA. (S)-3-Hydroxy-3-methylglutaryl-CoA <=> 3-Methylglutaconyl-CoA + H2O (R02085, EC 4.2.1.18). Catalysed by methylglutaconyl-CoA hydratase: 106411580, 125575133.
8) (S)-3-Hydroxy-3-methylglutaryl-CoA <=> Acetoacetate. (S)-3-Hydroxy-3-methylglutaryl-CoA <=> Acetyl-CoA + Acetoacetate (R01360, EC 4.1.3.4). Catalysed by hydroxymethylglutaryl-CoA lyase: 106358455, 106388392, 106427580, 106438413, 106442627.

Reaction sequence 22 (genes listed for only part of it)
1) L-Aspartate <=> 4-Phospho-L-aspartate. ATP + L-Aspartate <=> ADP + 4-Phospho-L-aspartate (R00480, EC 2.7.2.4). Catalysed by aspartate kinase: 106372306, 106384079, 106407128, 106411376, 106420829, 106430889, 106431327, 111201493, 111215620; bifunctional aspartokinase / homoserine dehydrogenase 1: 106349173, 106354754, 106365919, 106366709, 106437630, 111198129.
2) 4-Phospho-L-aspartate <=> L-Aspartate 4-semialdehyde. L-Aspartate 4-semialdehyde + Orthophosphate + NADP+ <=> 4-Phospho-L-aspartate + NADPH + H+ (R02291, EC 1.2.1.11). Catalysed by aspartate-semialdehyde dehydrogenase: 106346612, 106346614, 106362122, 106382317, 106402271, 106431070, 111205456.
3) L-Aspartate 4-semialdehyde <=> L-Homoserine. L-Homoserine + NAD+ <=> L-Aspartate 4-semialdehyde + NADH + H+ (R01773, EC 1.1.1.3). Catalysed by bifunctional aspartokinase / homoserine dehydrogenase 1: 106349173, 106354754, 106365919, 106366709, 106437630, 111198129. Alternatively: L-Homoserine + NADP+ <=> L-Aspartate 4-semialdehyde + NADPH + H+ (R01775, EC 1.1.1.3). Catalysed by bifunctional aspartokinase / homoserine dehydrogenase 1: 106349173, 106354754, 106365919, 106366709, 106437630, 111198129.
4) L-Homoserine <=> O-Succinyl-L-homoserine. Reaction R01777. No gene is listed for this step.
5) O-Succinyl-L-homoserine <=> L-Cystathionine. O-Succinyl-L-homoserine + L-Cysteine <=> L-Cystathionine + Succinate (R03260, EC 2.5.1.48). Catalysed by cystathionine gamma-synthase: 106369895, 106388653, 106438910, 106453252.
6) From the product of step 3: L-Homoserine <=> O-Phospho-L-homoserine. ATP + L-Homoserine <=> ADP + O-Phospho-L-homoserine (R01771, EC 2.7.1.39). Catalysed by homoserine kinase: 106348350, 106358828, 106382058, 106396888, 106400805, 106447160.
7) O-Phospho-L-homoserine <=> L-Cystathionine. O-Phospho-L-homoserine + L-Cysteine <=> L-Cystathionine + Orthophosphate (R13363, EC 2.5.1.160). Catalysed by plant cystathionine gamma-synthase: 106369895, 106388653, 106438910, 106453252, 125587586.
8) L-Cystathionine <=> L-Homocysteine. L-Cystathionine + H2O <=> L-Homocysteine + Ammonia + Pyruvate (R01286, EC 4.4.1.13). Catalysed by cysteine-S-conjugate beta-lyase: 106368024, 106399301, 106411702, 106445215.
9) L-Homocysteine <=> L-Methionine. 5-Methyltetrahydropteroyltri-L-glutamate + L-Homocysteine <=> Tetrahydropteroyltri-L-glutamate + L-Methionine (R04405, EC 2.1.1.14). Catalysed by 5-methyltetrahydropteroyltriglutamate--homocysteine methyltransferase: 106353676, 106371698, 106376415, 106380770, 106383801, 106386536, 106387758, 106421230, 106421244, 106426141, 106432502, 106433609, 106435023, 106438967, 106447616.

Reaction sequence 23
1) D-Glyceraldehyde 3-phosphate + Pyruvate <=> 1-Deoxy-D-xylulose 5-phosphate. Pyruvate + D-Glyceraldehyde 3-phosphate <=> 1-Deoxy-D-xylulose 5-phosphate + CO2 (R05636, EC 2.2.1.7). Catalysed by 1-deoxy-D-xylulose-5-phosphate synthase: 106352545, 106372413, 106380636, 106389378, 106391316, 106400791, 106439654, 106440036, 106445816, 106448168, 111214189, 125607096.
2) 1-Deoxy-D-xylulose 5-phosphate <=> 2-C-Methyl-D-erythritol 4-phosphate. 2-C-Methyl-D-erythritol 4-phosphate + NADP+ <=> 1-Deoxy-D-xylulose 5-phosphate + NADPH + H+ (R05688, EC 1.1.1.267). Catalysed by 1-deoxy-D-xylulose-5-phosphate reductoisomerase: 106347856, 106347857, 106350391, 106366165, 106401597, 106406830, 106424859, 111212181.
3) 2-C-Methyl-D-erythritol 4-phosphate <=> 4-(Cytidine 5'-diphospho)-2-C-methyl-D-erythritol. 2-C-Methyl-D-erythritol 4-phosphate + CTP <=> 4-(Cytidine 5'-diphospho)-2-C-methyl-D-erythritol + Diphosphate (R05633, EC 2.7.7.60). Catalysed by 2-C-methyl-D-erythritol 4-phosphate cytidylyltransferase: 106380674, 106396261, 125580067.
4) 4-(Cytidine 5'-diphospho)-2-C-methyl-D-erythritol <=> 2-Phospho-4-(cytidine 5'-diphospho)-2-C-methyl-D-erythritol. 4-(Cytidine 5'-diphospho)-2-C-methyl-D-erythritol + ATP <=> 2-Phospho-4-(cytidine 5'-diphospho)-2-C-methyl-D-erythritol + ADP (R05634, EC 2.7.1.148). Catalysed by 4-diphosphocytidyl-2-C-methyl-D-erythritol kinase: 106358453, 106427611.
5) 2-Phospho-4-(cytidine 5'-diphospho)-2-C-methyl-D-erythritol <=> 2-C-Methyl-D-erythritol 2,4-cyclodiphosphate. 2-Phospho-4-(cytidine 5'-diphospho)-2-C-methyl-D-erythritol <=> 2-C-Methyl-D-erythritol 2,4-cyclodiphosphate + CMP (R05637, EC 4.6.1.12). Catalysed by 2-C-methyl-D-erythritol 2,4-cyclodiphosphate synthase: 106366495, 106390240, 106392209, 106450544.
6) 2-C-Methyl-D-erythritol 2,4-cyclodiphosphate <=> 1-Hydroxy-2-methyl-2-butenyl 4-diphosphate. 2-C-Methyl-D-erythritol 2,4-cyclodiphosphate + 2 Reduced ferredoxin <=> 1-Hydroxy-2-methyl-2-butenyl 4-diphosphate + H2O + 2 Oxidized ferredoxin (R08689, EC 1.17.7.1). Catalysed by (E)-4-hydroxy-3-methylbut-2-enyl-diphosphate synthase: 106365752, 106371612, 111209617. Alternatively: 1-Hydroxy-2-methyl-2-butenyl 4-diphosphate + H2O + Oxidized flavodoxin <=> 2-C-Methyl-D-erythritol 2,4-cyclodiphosphate + Reduced flavodoxin (R10859, EC 1.17.7.3). Catalysed by (E)-4-hydroxy-3-methylbut-2-enyl-diphosphate synthase: 106365752, 106371612, 111209617.
7) 1-Hydroxy-2-methyl-2-butenyl 4-diphosphate <=> Isopentenyl diphosphate. 1-Hydroxy-2-methyl-2-butenyl 4-diphosphate + 2 Reduced ferredoxin + 2 H+ <=> Isopentenyl diphosphate + 2 Oxidized ferredoxin + H2O (R05884, EC 1.17.7.4). Catalysed by 4-hydroxy-3-methylbut-2-en-1-yl diphosphate reductase: 106355630, 106361035, 106401636, 106434468.
8) Isopentenyl diphosphate <=> Dimethylallyl diphosphate (R01123, EC 5.3.3.2). Catalysed by isopentenyl-diphosphate Delta-isomerase: 106438951, 125580818, 125587558, 125594701.

Reaction sequence 24
1) L-Aspartate <=> 4-Phospho-L-aspartate. Reaction R00480 (106372306, 106384079, 106407128, 106411376, 106420829, 106430889, 106431327, 111201493, 111215620, 106349173, 106354754, 106365919, 106366709, 106437630, 111198129), as in step 1 of reaction sequence 22.
2) 4-Phospho-L-aspartate <=> L-Aspartate 4-semialdehyde. Reaction R02291 (106346612, 106346614, 106362122, 106382317, 106402271, 106431070, 111205456), as in step 2 of reaction sequence 22.
3) L-Aspartate 4-semialdehyde <=> (2S,4S)-4-Hydroxy-2,3,4,5-tetrahydrodipicolinate. L-Aspartate 4-semialdehyde + Pyruvate <=> (2S,4S)-4-Hydroxy-2,3,4,5-tetrahydrodipicolinate + H2O (R10147, EC 4.3.3.7). Catalysed by 4-hydroxy-tetrahydrodipicolinate synthase: 106392062, 106396899, 106405353, 106445044, 106452154, 111213954.
4) (2S,4S)-4-Hydroxy-2,3,4,5-tetrahydrodipicolinate <=> 2,3,4,5-Tetrahydrodipicolinate. 2,3,4,5-Tetrahydrodipicolinate + NAD+ + H2O <=> (2S,4S)-4-Hydroxy-2,3,4,5-tetrahydrodipicolinate + NADH + H+ (R04198, EC 1.17.1.8). Catalysed by 4-hydroxy-tetrahydrodipicolinate reductase: 106388057, 106391812, 106429214, 106438204, 111215184. Alternatively: 2,3,4,5-Tetrahydrodipicolinate + NADP+ + H2O <=> (2S,4S)-4-Hydroxy-2,3,4,5-tetrahydrodipicolinate + NADPH + H+ (R04199, EC 1.17.1.8). Catalysed by 4-hydroxy-tetrahydrodipicolinate reductase: 106388057, 106391812, 106429214, 106438204, 111215184.
5) 2,3,4,5-Tetrahydrodipicolinate <=> LL-2,6-Diaminoheptanedioate. LL-2,6-Diaminoheptanedioate + 2-Oxoglutarate <=> 2,3,4,5-Tetrahydrodipicolinate + L-Glutamate + H2O (R07613, EC 2.6.1.83). Catalysed by LL-diaminopimelate aminotransferase: 106361092, 106365194, 106370770, 106405750, 106438544, 106439752, 106441983, 106442397, 106442399, 111204598.
6) LL-2,6-Diaminoheptanedioate <=> meso-2,6-Diaminoheptanedioate (R02735, EC 5.1.1.7). Catalysed by diaminopimelate epimerase: 106352839, 106366141, 106390801, 106406526, 106451030, 106451032.
7) meso-2,6-Diaminoheptanedioate <=> L-Lysine. meso-2,6-Diaminoheptanedioate <=> L-Lysine + CO2 (R00451, EC 4.1.1.20). Catalysed by diaminopimelate decarboxylase: 106358514, 106420194, 106424616, 106430932, 111211035.

Reaction sequence 25
1) ADP <=> dADP. dADP + Thioredoxin disulfide + H2O <=> Thioredoxin + ADP (R02017, EC 1.17.4.1). Catalysed by ribonucleoside-diphosphate reductase subunit M1: 106355192, 106361503, 106381982, 106419087, 106448290, 111198774, 111202266, 111208734; ribonucleoside-diphosphate reductase subunit M2: 106349286, 106357872, 106376966, 106389330, 106390064, 106402112, 106452903.
2) dADP <=> dATP. ATP + dADP <=> ADP + dATP (R01137, EC 2.7.4.6). Catalysed by nucleoside-diphosphate kinase: 106345860, 106348847, 106354085, 106366193, 106366685, 106366686, 106375995, 106396973, 106401894, 106409161, 106415050, 106415051, 106415748, 106418549, 106422272, 106431260, 106441541, 111212891.
3) New starting compound: GDP <=> dGDP. dGDP + Thioredoxin disulfide + H2O <=> GDP + Thioredoxin (R02019, EC 1.17.4.1). Catalysed by ribonucleoside-diphosphate reductase subunit M1: 106355192, 106361503, 106381982, 106419087, 106448290, 111198774, 111202266, 111208734; ribonucleoside-diphosphate reductase subunit M2: 106349286, 106357872, 106376966, 106389330, 106390064, 106402112, 106452903.
4) dGDP <=> dGTP. ATP + dGDP <=> ADP + dGTP (R01857, EC 2.7.4.6). Catalysed by nucleoside-diphosphate kinase: 106345860, 106348847, 106354085, 106366193, 106366685, 106366686, 106375995, 106396973, 106401894, 106409161, 106415050, 106415051, 106415748, 106418549, 106422272, 106431260, 106441541, 111212891.
5) New starting compound: CDP <=> dCDP. dCDP + Thioredoxin disulfide + H2O <=> Thioredoxin + CDP (R02024, EC 1.17.4.1). Catalysed by ribonucleoside-diphosphate reductase subunit M1: 106355192, 106361503, 106381982, 106419087, 106448290, 111198774, 111202266, 111208734; ribonucleoside-diphosphate reductase subunit M2: 106349286, 106357872, 106376966, 106389330, 106390064, 106402112, 106452903.
6) dCDP <=> dCTP. ATP + dCDP <=> ADP + dCTP (R02326, EC 2.7.4.6). Catalysed by nucleoside-diphosphate kinase: 106345860, 106348847, 106354085, 106366193, 106366685, 106366686, 106375995, 106396973, 106401894, 106409161, 106415050, 106415051, 106415748, 106418549, 106422272, 106431260, 106441541, 111212891.
7) New starting compound: UDP <=> dUDP. dUDP + Thioredoxin disulfide + H2O <=> Thioredoxin + UDP (R02018, EC 1.17.4.1). Catalysed by ribonucleoside-diphosphate reductase subunit M1: 106355192, 106361503, 106381982, 106419087, 106448290, 111198774, 111202266, 111208734; ribonucleoside-diphosphate reductase subunit M2: 106349286, 106357872, 106376966, 106389330, 106390064, 106402112, 106452903.
8) dUDP <=> dUTP. ATP + dUDP <=> ADP + dUTP (R02331, EC 2.7.4.6). Catalysed by nucleoside-diphosphate kinase: 106345860, 106348847, 106354085, 106366193, 106366685, 106366686, 106375995, 106396973, 106401894, 106409161, 106415050, 106415051, 106415748, 106418549, 106422272, 106431260, 106441541, 111212891.

Reaction sequence 26
1) D-Fructose 6-phosphate <=> D-Mannose 6-phosphate. D-Mannose 6-phosphate <=> D-Fructose 6-phosphate (R00772, EC 5.3.1.8). Catalysed by mannose-6-phosphate isomerase: 106366405, 106366807, 106381063, 106387286, 106391840, 125575642.
2) D-Mannose 6-phosphate <=> D-Mannose 1-phosphate (R01818, EC 5.4.2.8). Catalysed by phosphomannomutase: 106392039, 106429590, 106438263, 106450880, 106450944, 106452175.
3) D-Mannose 1-phosphate <=> GDP-mannose. GTP + D-Mannose 1-phosphate <=> Diphosphate + GDP-mannose (R00885, EC 2.7.7.13). Catalysed by mannose-1-phosphate guanylyltransferase: 106353652, 106354534, 106354535, 106376641, 106387245, 106391556, 106392587, 106396536, 106404456, 106408948, 106420759, 106435901, 106435902, 106438071, 106441093, 106443843, 106447459, 106454454, 111206356, 111212018.
4) GDP-mannose <=> GDP-L-galactose (R00889, EC 5.1.3.18). Catalysed by GDP-D-mannose 3', 5'-epimerase: 106348783, 106348790, 106348855, 106367760, 106382501.
5) GDP-L-galactose <=> beta-L-Galactose 1-phosphate. GDP-L-galactose + D-Mannose 1-phosphate <=> beta-L-Galactose 1-phosphate + GDP-mannose (R07678, EC 2.7.7.69). Catalysed by GDP-L-galactose phosphorylase: 106361354, 106418494, 106420809, 106421390, 106429510, 106444877, 106445470.
6) beta-L-Galactose 1-phosphate <=> L-Galactose. beta-L-Galactose 1-phosphate + H2O <=> L-Galactose + Orthophosphate (R07674, EC 3.1.3.93). Catalysed by inositol-phosphate phosphatase / L-galactose 1-phosphate phosphatase: 106443867, 106447599, 106453198, 106453206; inositol-phosphate phosphatase / L-galactose 1-phosphate phosphatase / histidinol-phosphatase: 106353357, 106361489, 106406767.
7) L-Galactose <=> L-Galactono-1,4-lactone. L-Galactose + NAD+ <=> L-Galactono-1,4-lactone + NADH + H+ (R07675, EC 1.1.1.316). Catalysed by L-galactose dehydrogenase: 106405751, 106423369, 106441159, 125590164.
8) L-Galactono-1,4-lactone <=> Ascorbate. L-Galactono-1,4-lactone + 2 Ferricytochrome c <=> Ascorbate + 2 Ferrocytochrome c + 2 H+ (R00640, EC 1.3.2.3). Catalysed by L-galactono-1,4-lactone dehydrogenase: 106389550, 106410745, 111211168.

Reaction sequence 27
1) Geranylgeranyl diphosphate <=> ent-Copalyl diphosphate (R02068, EC 5.5.1.13). Catalysed by ent-copalyl diphosphate synthase: 106392263, 106426697, 106443785, 125583685.
2) ent-Copalyl diphosphate <=> ent-Kaurene. ent-Copalyl diphosphate <=> ent-Kaurene + Diphosphate (R05092, EC 4.2.3.19). Catalysed by ent-kaurene synthase: 106354788, 106430723.
3) ent-Kaurene <=> Kaur-16-en-18-ol. ent-Kaurene + [Reduced NADPH---hemoprotein reductase] + Oxygen <=> Kaur-16-en-18-ol + [Oxidized NADPH---hemoprotein reductase] + H2O (R06291, EC 1.14.14.86). Catalysed by ent-kaurene oxidase: 106348557, 106348758.
4) Kaur-16-en-18-ol <=> Kaur-16-en-18-al. Kaur-16-en-18-ol + [Reduced NADPH---hemoprotein reductase] + Oxygen <=> Kaur-16-en-18-al + [Oxidized NADPH---hemoprotein reductase] + 2 H2O (R06292, EC 1.14.14.86). Catalysed by ent-kaurene oxidase: 106348557, 106348758.
5) Kaur-16-en-18-al <=> Kaur-16-en-18-oic acid. Kaur-16-en-18-al + [Reduced NADPH---hemoprotein reductase] + Oxygen <=> Kaur-16-en-18-oic acid + [Oxidized NADPH---hemoprotein reductase] + H2O (R06293, EC 1.14.14.86). Catalysed by ent-kaurene oxidase: 106348557, 106348758.
6) Kaur-16-en-18-oic acid <=> ent-7alpha-Hydroxykaur-16-en-19-oic acid. Kaur-16-en-18-oic acid + [Reduced NADPH---hemoprotein reductase] + Oxygen <=> ent-7alpha-Hydroxykaur-16-en-19-oic acid + [Oxidized NADPH---hemoprotein reductase] + H2O (R06294, EC 1.14.14.107). Catalysed by ent-kaurenoic acid monooxygenase: 106371084, 106401854, 106440494, 106451319.
7) ent-7alpha-Hydroxykaur-16-en-19-oic acid <=> Gibberellin A12 aldehyde. ent-7alpha-Hydroxykaur-16-en-19-oic acid + [Reduced NADPH---hemoprotein reductase] + Oxygen <=> Gibberellin A12 aldehyde + [Oxidized NADPH---hemoprotein reductase] + 2 H2O (R06295, EC 1.14.14.107). Catalysed by ent-kaurenoic acid monooxygenase: 106371084, 106401854, 106440494, 106451319.
8) Gibberellin A12 aldehyde <=> Gibberellin A12. Gibberellin A12 aldehyde + [Reduced NADPH---hemoprotein reductase] + Oxygen <=> Gibberellin A12 + [Oxidized NADPH---hemoprotein reductase] + H2O (R06297, EC 1.14.14.107). Catalysed by ent-kaurenoic acid monooxygenase: 106371084, 106401854, 106440494, 106451319.

Reaction sequence 28
1) Gibberellin A12 <=> Gibberellin A15 open lactone. Gibberellin A12 + 2-Oxoglutarate + Oxygen <=> Gibberellin A15 open lactone + Succinate + CO2 (R06322, EC 1.14.11.12). Catalysed by gibberellin-44 dioxygenase: 106351811, 106360135, 106375161, 106375234, 106376703, 106377998, 106378094, 106379322, 106387435, 106395125, 106397651, 106398347, 106405026, 106408444, 106413725, 106419446, 106422618, 106423674, 106426311, 106428078, 106429363, 106442380, 106443691, 106444211, 106445433, 106446088, 111207039, 125577020, 125583972.
2) Gibberellin A15 open lactone <=> Gibberellin A24. Gibberellin A15 open lactone + 2-Oxoglutarate + Oxygen <=> Gibberellin A24 + Succinate + CO2 + H2O (R06323, EC 1.14.11.12). Catalysed by gibberellin-44 dioxygenase: 106351811, 106360135, 106375161, 106375234, 106376703, 106377998, 106378094, 106379322, 106387435, 106395125, 106397651, 106398347, 106405026, 106408444, 106413725, 106419446, 106422618, 106423674, 106426311, 106428078, 106429363, 106442380, 106443691, 106444211, 106445433, 106446088, 111207039, 125577020, 125583972.
3) Gibberellin A24 <=> Gibberellin A9. Gibberellin A24 <=> Gibberellin A9 + CO2 (R06326, EC 1.14.11.12). Catalysed by gibberellin-44 dioxygenase: 106351811, 106360135, 106375161, 106375234, 106376703, 106377998, 106378094, 106379322, 106387435, 106395125, 106397651, 106398347, 106405026, 106408444, 106413725, 106419446, 106422618, 106423674, 106426311, 106428078, 106429363, 106442380, 106443691, 106444211, 106445433, 106446088, 111207039, 125577020, 125583972.
4) Gibberellin A9 <=> Gibberellin A4. Gibberellin A9 + 2-Oxoglutarate + Oxygen <=> Gibberellin A4 + Succinate + CO2 (R06336, EC 1.14.11.15). Catalysed by gibberellin 3beta-dioxygenase: 106351318, 106364556, 106364558, 106378169, 106398539, 106398553, 106414646, 106432150, 106436778, 106436779, 111206537, 111206983, 125577347, 125581661, 125586159.
5) New starting compound: Gibberellin A53 <=> Gibberellin A44 diacid. Gibberellin A53 + 2-Oxoglutarate + Oxygen <=> Gibberellin A44 diacid + Succinate + CO2 (R05097, EC 1.14.11.12). Catalysed by gibberellin-44 dioxygenase: 106351811, 106360135, 106375161, 106375234, 106376703, 106377998, 106378094, 106379322, 106387435, 106395125, 106397651, 106398347, 106405026, 106408444, 106413725, 106419446, 106422618, 106423674, 106426311, 106428078, 106429363, 106442380, 106443691, 106444211, 106445433, 106446088, 111207039, 125577020, 125583972.
6) Gibberellin A44 diacid <=> Gibberellin A19. Gibberellin A44 diacid + 2-Oxoglutarate + Oxygen <=> Gibberellin A19 + Succinate + CO2 + H2O (R03806, EC 1.14.11.12). Catalysed by gibberellin-44 dioxygenase: 106351811, 106360135, 106375161, 106375234, 106376703, 106377998, 106378094, 106379322, 106387435, 106395125, 106397651, 106398347, 106405026, 106408444, 106413725, 106419446, 106422618, 106423674, 106426311, 106428078, 106429363, 106442380, 106443691, 106444211, 106445433, 106446088, 111207039, 125577020, 125583972.
7) Gibberellin A19 <=> Gibberellin A20. Gibberellin A19 + 2 2-Oxoglutarate + 2 Oxygen <=> Gibberellin A20 + 3 CO2 + 2 Succinate + H2O (R03807, EC 1.14.11.12). Catalysed by gibberellin-44 dioxygenase: 106351811, 106360135, 106375161, 106375234, 106376703, 106377998, 106378094, 106379322, 106387435, 106395125, 106397651, 106398347, 106405026, 106408444, 106413725, 106419446, 106422618, 106423674, 106426311, 106428078, 106429363, 106442380, 106443691, 106444211, 106445433, 106446088, 111207039, 125577020, 125583972.
8) Gibberellin A20 <=> Gibberellin A1. Gibberellin A20 + 2-Oxoglutarate + Oxygen <=> Gibberellin A1 + Succinate + CO2 (R03009, EC 1.14.11.15). Catalysed by gibberellin 3beta-dioxygenase: 106351318, 106364556, 106364558, 106378169, 106398539, 106398553, 106414646, 106432150, 106436778, 106436779, 111206537, 111206983, 125577347, 125581661, 125586159.

Reaction sequence 29
1) Phosphoenolpyruvate + D-Erythrose 4-phosphate <=> 2-Dehydro-3-deoxy-D-arabino-heptonate 7-phosphate. Phosphoenolpyruvate + D-Erythrose 4-phosphate + H2O <=> 2-Dehydro-3-deoxy-D-arabino-heptonate 7-phosphate + Orthophosphate (R01826, EC 2.5.1.54). Catalysed by 3-deoxy-7-phosphoheptulonate synthase: 106354562, 106354705, 106368724, 106425980, 106434230, 106437202, 106437203, 106438537, 106451244, 106452058.
2) 2-Dehydro-3-deoxy-D-arabino-heptonate 7-phosphate <=> 3-Dehydroquinate. 2-Dehydro-3-deoxy-D-arabino-heptonate 7-phosphate <=> 3-Dehydroquinate + Orthophosphate (R03083, EC 4.2.3.4). Catalysed by 3-dehydroquinate synthase: 106366334, 106392246.
3) 3-Dehydroquinate <=> 3-Dehydroshikimate. 3-Dehydroquinate <=> 3-Dehydroshikimate + H2O (R03084, EC 4.2.1.10). Catalysed by 3-dehydroquinate dehydratase / shikimate dehydrogenase: 106346081, 106388835, 106389628, 106397587, 106438690, 106439094, 125580951, 125609117.
4) 3-Dehydroshikimate <=> Shikimate. Shikimate + NADP+ <=> 3-Dehydroshikimate + NADPH + H+ (R02413, EC 1.1.1.25). Catalysed by 3-dehydroquinate dehydratase / shikimate dehydrogenase: 106346081, 106388835, 106389628, 106397587, 106438690, 106439094, 125580951, 125609117.
5) Shikimate <=> Shikimate 3-phosphate. ATP + Shikimate <=> ADP + Shikimate 3-phosphate (R02412, EC 2.7.1.71). Catalysed by shikimate kinase: 106355569, 106375912, 106420775, 106439097, 111201634.
6) Shikimate 3-phosphate <=> 5-O-(1-Carboxyvinyl)-3-phosphoshikimate. Phosphoenolpyruvate + Shikimate 3-phosphate <=> Orthophosphate + 5-O-(1-Carboxyvinyl)-3-phosphoshikimate (R03460, EC 2.5.1.19). Catalysed by 3-phosphoshikimate 1-carboxyvinyltransferase: 106371206, 106391933, 106429645, 106438248.
7) 5-O-(1-Carboxyvinyl)-3-phosphoshikimate <=> Chorismate. 5-O-(1-Carboxyvinyl)-3-phosphoshikimate <=> Chorismate + Orthophosphate (R01714, EC 4.2.3.5). Catalysed by chorismate synthase: 106360510, 106423780, 106431065, 111215631, 125608941.

Reaction sequence 30
1) Chorismate <=> Anthranilate. Chorismate + Ammonia <=> Anthranilate + Pyruvate + H2O (R00985, EC 4.1.3.27). Catalysed by anthranilate synthase component I: 106382970, 106390206, 106411289, 106418993, 106427871, 106438357; anthranilate synthase component II: 106361878, 106361939, 106367360, 106367434, 106430652. Alternatively: Chorismate + L-Glutamine <=> Anthranilate + Pyruvate + L-Glutamate (R00986, EC 4.1.3.27). Catalysed by anthranilate synthase component I: 106382970, 106390206, 106411289, 106418993, 106427871, 106438357; anthranilate synthase component II: 106361878, 106361939, 106367360, 106367434, 106430652.
2) Anthranilate <=> N-(5-Phospho-D-ribosyl)anthranilate. N-(5-Phospho-D-ribosyl)anthranilate + Diphosphate <=> Anthranilate + 5-Phospho-alpha-D-ribose 1-diphosphate (R01073, EC 2.4.2.18). Catalysed by anthranilate phosphoribosyltransferase: 106380774, 106387761, 106426144, 106426145, 106432520.
3) N-(5-Phospho-D-ribosyl)anthranilate <=> 1-(2-Carboxyphenylamino)-1-deoxy-D-ribulose 5-phosphate (R03509, EC 5.3.1.24). Catalysed by phosphoribosylanthranilate isomerase: 106380843, 106422765.
4) 1-(2-Carboxyphenylamino)-1-deoxy-D-ribulose 5-phosphate <=> Indoleglycerol phosphate. 1-(2-Carboxyphenylamino)-1-deoxy-D-ribulose 5-phosphate <=> Indoleglycerol phosphate + CO2 + H2O (R03508, EC 4.1.1.48). Catalysed by indole-3-glycerol phosphate synthase: 106348973, 106361822, 106390814, 111198715.
5) Indoleglycerol phosphate <=> L-Tryptophan. L-Serine + Indoleglycerol phosphate <=> L-Tryptophan + D-Glyceraldehyde 3-phosphate + H2O (R02722, EC 4.2.1.20). Catalysed by tryptophan synthase alpha chain: 106415239, 106415880, 106426750, 106439313; tryptophan synthase beta chain: 106354950, 106355318, 106356223, 106362152, 106362156, 106366997, 106371239, 106390556, 106399829, 106401644, 106410812, 106430438, 106440909, 125591693, 125591949; tryptophan synthase beta chain: 106355450, 106376499, 106376988, 106406920, 106407385, 106436375, 106445895, 106446349.

Reaction sequence 31
1) L-Glutamate <=> N-Acetyl-L-glutamate. Acetyl-CoA + L-Glutamate <=> CoA + N-Acetyl-L-glutamate (R00259, EC 2.3.1.1). Catalysed by glutamate N-acetyltransferase / amino-acid N-acetyltransferase: 106392594, 106396267, 106447369, 106451035, 111215110; amino-acid N-acetyltransferase: 106411403, 106426860, 106432699.
2) N-Acetyl-L-glutamate <=> N-Acetyl-L-glutamate 5-phosphate. ATP + N-Acetyl-L-glutamate <=> ADP + N-Acetyl-L-glutamate 5-phosphate (R02649, EC 2.7.2.8). Catalysed by acetylglutamate kinase: 106368203, 106382823, 106396853, 106396854, 106416254, 106445194.
3) N-Acetyl-L-glutamate 5-phosphate <=> N-Acetyl-L-glutamate 5-semialdehyde. N-Acetyl-L-glutamate 5-semialdehyde + Orthophosphate + NADP+ <=> N-Acetyl-L-glutamate 5-phosphate + NADPH + H+ (R03443, EC 1.2.1.38). Catalysed by N-acetyl-gamma-glutamyl-phosphate reductase: 106358554, 106366522.
4) N-Acetyl-L-glutamate 5-semialdehyde <=> N-Acetylornithine. N-Acetylornithine + 2-Oxoglutarate <=> N-Acetyl-L-glutamate 5-semialdehyde + L-Glutamate (R02283, EC 2.6.1.11). Catalysed by acetylornithine aminotransferase: 106412601, 106430752.
5) N-Acetylornithine <=> L-Ornithine. N-Acetylornithine + H2O <=> Acetate + L-Ornithine (R00669, EC 3.5.1.14, 3.5.1.16). Catalysed by acetylornithine deacetylase: 106347660, 106410248, 106427258, 106440214, 106440215; aminoacylase: 106350679, 106350870, 106404689, 106426515, 106433265, 106434002, 106435544, 106438617, 125578932. Alternatively: N-Acetylornithine + L-Glutamate <=> L-Ornithine + N-Acetyl-L-glutamate (R02282, EC 2.3.1.35). Catalysed by glutamate N-acetyltransferase / amino-acid N-acetyltransferase: 106392594, 106396267, 106447369, 106451035, 111215110.

Reaction sequence 32
1) Uracil <=> 5,6-Dihydrouracil. 5,6-Dihydrouracil + NADP+ <=> Uracil + NADPH + H+ (R00978, EC 1.3.1.2). Catalysed by dihydropyrimidine dehydrogenase (NADP+): 106347415, 106427199, 106429281, 106435966, 106452022.
2) 5,6-Dihydrouracil <=> 3-Ureidopropionate. 5,6-Dihydrouracil + H2O <=> 3-Ureidopropionate (R02269, EC 3.5.2.2). Catalysed by dihydropyrimidinase: 106372355, 106424521, 106424631, 106430849.
3) 3-Ureidopropionate <=> beta-Alanine. 3-Ureidopropionate + H2O <=> beta-Alanine + CO2 + Ammonia (R00905, EC 3.5.1.6). Catalysed by beta-ureidopropionase: 106348055, 106357645, 106366250, 106371746, 106402478, 106426648.
4) New starting compound: Thymine <=> (R)-5,6-Dihydrothymine. (R)-5,6-Dihydrothymine + NADP+ <=> Thymine + NADPH + H+ (R01415, EC 1.3.1.2). Catalysed by dihydropyrimidine dehydrogenase (NADP+): 106347415, 106427199, 106429281, 106435966, 106452022.
5) (R)-5,6-Dihydrothymine <=> (R)-3-Ureidoisobutyrate. (R)-5,6-Dihydrothymine + H2O <=> (R)-3-Ureidoisobutyrate (R03055, EC 3.5.2.2). Catalysed by dihydropyrimidinase: 106372355, 106424521, 106424631, 106430849.
6) (R)-3-Ureidoisobutyrate <=> (R)-3-Amino-2-methylpropanoate. (R)-3-Ureidoisobutyrate + H2O <=> (R)-3-Amino-2-methylpropanoate + CO2 + Ammonia (R04666, EC 3.5.1.6). Catalysed by beta-ureidopropionase: 106348055, 106357645, 106366250, 106371746, 106402478, 106426648.

Reaction sequence 33
1) Acetyl-CoA + Oxaloacetate <=> Citrate. Reaction R00351 (106347970, 106353174, 106361772, 106363599, 106368296, 106368297, 106368298, 106368301, 106377405, 106388350, 106391802, 106396466, 106396467, 106413977, 106428251, 106429286, 106438218, 106447819, 106449102, 111202035, 111215193), as in step 1 of reaction sequence 8.
2) Citrate <=> cis-Aconitate. Reaction R01325 (106347211, 106349751, 106351933, 106361295, 106389431, 106402980, 106405661, 106414482, 106426747, 106429506, 106439784, 106442404, 125583762), as in step 2 of reaction sequence 8.
3) cis-Aconitate <=> Isocitrate. Reaction R01900 (106347211, 106349751, 106351933, 106361295, 106389431, 106402980, 106405661, 106414482, 106426747, 106429506, 106439784, 106442404, 125583762), as in step 2 of reaction sequence 8.
4) Isocitrate <=> Glyoxylate. Isocitrate <=> Succinate + Glyoxylate (R00479, EC 4.1.3.1). Catalysed by isocitrate/methylisocitrate lyase: 106389063, 106439648, 106445986.
5) Acetyl-CoA + Glyoxylate <=> (S)-Malate. (S)-Malate + CoA <=> Acetyl-CoA + H2O + Glyoxylate (R00472, EC 2.3.3.9). Catalysed by malate synthase: 106424075.

Name of this pathway: Metabolic pathways - Brassica napus (rape)
KEGG pathway bna01100
